One subsystem of Roseburia intestinalis L1-82 (cgj-tang/MAMBO_MCMC_run), a genome-scale metabolic model of Roseburia intestinalis: 14 reactions and 21 genes.
The model file names no subsystems; reactions are grouped by the subsystem or pathway that their identifiers have in BiGG, VMH, KEGG or MetaCyc, so a group may be only a fragment of its pathway.

1. alpha-amylase, extracellular (strch1 -> strch2), EC 3.2.1.1
   8 H2O + starch, structure 1 (1,6-{7[1,4-Glc], 4[1,4-Glc]}) -> 8 D-glucose + starch, structure 2 (1,6-{2[1,4-Glc], [1,4-Glc]})  (extracellular)

2. oligo-1,6-glucosidase (strch2 ->strch3), extracellular, EC 3.2.1.10
   H2O + starch, structure 2 (1,6-{2[1,4-Glc], [1,4-Glc]}) -> D-glucose + Maltose  (extracellular)

3. Amylopectin hydrolysis
   Amylopectin, 900 repeat units + 299 H2O -> 300 maltotriose  (extracellular)

4. 1,4-beta-D-Glucan glucohydrolase, EC 3.2.1.21
   cellobiose + H2O -> 2 D-glucose  (cytosol)
   Genes: (0000000.0.peg.1308 and 0000000.0.peg.2060) or 0000000.0.peg.1486 or (0000000.0.peg.2329 and 0000000.0.peg.2736 and 0000000.0.peg.2737 and 0000000.0.peg.3928 and 0000000.0.peg.3970 and 0000000.0.peg.3980) or (0000000.0.peg.2378 and 0000000.0.peg.2379) or 0000000.0.peg.2741 or 0000000.0.peg.2826

5. beta-glucosidase (methyl-alpha-D-glucoside), EC 3.2.1.21
   H2O + alpha-Methyl-D-glucoside <-> D-glucose + methanol  (cytosol)
   Genes: (0000000.0.peg.1308 and 0000000.0.peg.2060) or 0000000.0.peg.1486 or (0000000.0.peg.2329 and 0000000.0.peg.2736 and 0000000.0.peg.2737 and 0000000.0.peg.3928 and 0000000.0.peg.3970 and 0000000.0.peg.3980) or (0000000.0.peg.2378 and 0000000.0.peg.2379) or 0000000.0.peg.2741 or 0000000.0.peg.2826

6. beta-glucosidase, EC 3.2.1.21
   H2O + beta-Methylglucoside <-> D-glucose + methanol  (cytosol)
   Genes: (0000000.0.peg.1308 and 0000000.0.peg.2060) or 0000000.0.peg.1486 or (0000000.0.peg.2329 and 0000000.0.peg.2736 and 0000000.0.peg.2737 and 0000000.0.peg.3928 and 0000000.0.peg.3970 and 0000000.0.peg.3980) or (0000000.0.peg.2378 and 0000000.0.peg.2379) or 0000000.0.peg.2741 or 0000000.0.peg.2826

7. Maltose phosphorylase, EC 2.4.1.8
   Maltose + phosphate <-> beta D-Glucose 1-phosphate + D-glucose  (cytosol)
   Genes: 0000000.0.peg.345

8. alpha,alpha-Trehalose:orthophosphate beta-D-glucosyltransferase, EC 2.4.1.64
   phosphate + Trehalose <-> beta D-Glucose 1-phosphate + D-glucose  (cytosol)
   Genes: 0000000.0.peg.345

9. 1,4-beta-D-Glucan glucohydrolase, reversible, EC 3.2.1.21
   cellobiose + H2O <-> 2 beta D-glucose  (cytosol)
   Genes: (0000000.0.peg.1308 and 0000000.0.peg.2060) or 0000000.0.peg.1486 or (0000000.0.peg.2329 and 0000000.0.peg.2736 and 0000000.0.peg.2737 and 0000000.0.peg.3928 and 0000000.0.peg.3970 and 0000000.0.peg.3980) or (0000000.0.peg.2378 and 0000000.0.peg.2379) or 0000000.0.peg.2741 or 0000000.0.peg.2826

10. Maltodextrin glucosidase (dextrin), EC 3.2.1.20
   Dextrin + 5 H2O -> 6 D-glucose  (cytosol)
   Genes: 0000000.0.peg.1239 or 0000000.0.peg.342

11. Glycogen phosphorylase, EC 2.4.1.1
   Glycogen + H+ + phosphate <-> D-Glucose 1-phosphate + glycogen(n-1)  (cytosol)
   Genes: 0000000.0.peg.1291 or 0000000.0.peg.690

12. Glucose-1-phosphate cytidylyltransferase (EC 2.7.7.33)
   CTP + D-Glucose 1-phosphate + H+ <-> CDPglucose + Diphosphate  (cytosol)
   Genes: 0000000.0.peg.1338

13. Isomaltose 6-alpha-D-glucanohydrolase, EC 3.2.1.10
   H2O + Isomaltose, Brachiose -> 2 D-glucose  (cytosol)
   Genes: 0000000.0.peg.1239 or 0000000.0.peg.342

14. alpha-glucosidase, EC 3.2.1.20
   H2O + Maltose -> 2 D-glucose  (cytosol)
   Genes: 0000000.0.peg.1239 or (0000000.0.peg.342 and 0000000.0.peg.343) or 0000000.0.peg.997

Genes: 0000000.0.peg.1308, 0000000.0.peg.2060, 0000000.0.peg.1486, 0000000.0.peg.2329, 0000000.0.peg.2736, 0000000.0.peg.2737, 0000000.0.peg.3928, 0000000.0.peg.3970, 0000000.0.peg.3980, 0000000.0.peg.2378, 0000000.0.peg.2379, 0000000.0.peg.2741, 0000000.0.peg.2826, 0000000.0.peg.1239, 0000000.0.peg.342, 0000000.0.peg.1338, 0000000.0.peg.1291, 0000000.0.peg.690, 0000000.0.peg.343, 0000000.0.peg.997, 0000000.0.peg.345

Subsystem: Starch and sucrose metabolism